One subsystem of Oribacterium sp oral taxon 078 str F0262 (ModelSEED/AGORA2_models), a genome-scale metabolic model of Oribacterium sp. oral taxon 078: 4 reactions and 2 genes.
The model file names no subsystems; reactions are grouped by the subsystem or pathway that their identifiers have in BiGG, VMH, KEGG or MetaCyc, so a group may be only a fragment of its pathway.

1. Chloramphenicol Microbiota nitroreduction
   Chloramphenicol + H+ + NADPH <-> H2O + NADP+ + Nitrosochloramphenicol  (cytoplasm)
   Genes: 608534.3.916.peg

2. Clonazepam Microbiota nitroreduction
   Clonazepam + 3 H+ + 3 NADPH <-> 7-Aminoclonazepam + 2 H2O + 3 NADP+  (cytoplasm)
   Genes: 608534.3.916.peg

3. Cytidine Deaminase (Gemcitabine)
   Gemcitabine + H2O + H+ -> 2,2-Difluorodeoxyuridine + Ammonium  (cytoplasm)
   Genes: 608534.3.834.peg

4. Nitrazepam Microbiota nitroreduction
   3 H+ + 3 NADPH + Nitrazepam, Benzalin, Neozepam <-> 7-Amino Nitrozepam + 2 H2O + 3 NADP+  (cytoplasm)
   Genes: 608534.3.916.peg

Genes: 608534.3.916.peg, 608534.3.834.peg

Subsystem: Drug metabolism